One subsystem of bin_009 (David-Lee86/min-com-choc), a genome-scale metabolic model of an organism or community that the file does not name: 3 reactions and 4 genes.

reaction | equation | compartment | EC | gene rule | PMID
RXN0-5055 | acetyl-CoA + a [carboxyl-carrier protein dimer]-N6-carboxybiotinyl-L-lysine => malonyl-CoA + a [biotin carboxyl-carrier-protein dimer]-N6-biotinyl-L-lysine | cytosol | - | (bin_009_contig15_86673_87629_-) or (bin_009_contig6_53509_54423_-) | -
malonyl-ACP:[acyl-carrier-protein] transferase | malonyl-CoA + a soluble [acyl-carrier protein] => coenzyme A + a malonyl-[acp] | cytosol | - | bin_009_contig26_5470_6414_+ | -
beta-ketoacyl-ACP synthase (2) | acetyl-CoA + a malonyl-[acp] + H+ => an acetoacetyl-[acp] + coenzyme A + CO2 | cytosol | - | bin_009_contig19_101624_102571_- | -

Genes: bin_009_contig19_101624_102571_-, bin_009_contig15_86673_87629_-, bin_009_contig6_53509_54423_-, bin_009_contig26_5470_6414_+

Subsystem: fatty acid biosynthesis initiation I